Sulfur relay system - Agaricus bisporus var. bisporus H97
KEGG pathway abv04122
Organism: Agaricus bisporus var. bisporus H97 (Eukaryotes > Fungi > Basidiomycetes > Agaricomycetes)
Genes are placed on KEGG's reference pathway by orthology. The organism may not use every step.
Class: Genetic Information Processing > Folding, sorting and degradation

Interactions and regulation (reference wiring, genes placed by orthology):
* AGABI2DRAFT_63463 activates AGABI2DRAFT_190040.
* AGABI2DRAFT_190040 activates AGABI2DRAFT_66857.
* AGABI2DRAFT_184327 activates AGABI2DRAFT_65827/AGABI2DRAFT_65567.
* AGABI2DRAFT_63463 activates AGABI2DRAFT_66857.
* AGABI2DRAFT_194977 activates AGABI2DRAFT_66857 and AGABI2DRAFT_122146.

Genes:
* AGABI2DRAFT_63463 (AGABI2DRAFT63463): hypothetical protein [K04487; EC 2.8.1.7]
* AGABI2DRAFT_190040 (AGABI2DRAFT190040): hypothetical protein [K01011; EC 2.8.1.1, 2.8.1.2]
* AGABI2DRAFT_194977 (AGABI2DRAFT194977): hypothetical protein [K12161]
* AGABI2DRAFT_66857 (AGABI2DRAFT66857): hypothetical protein [K11996; EC 2.7.7.80, 2.8.1.11]
* AGABI2DRAFT_184327 (AGABI2DRAFT184327): hypothetical protein [K14168; EC 2.7.7.-]
* AGABI2DRAFT_65827 (AGABI2DRAFT65827): hypothetical protein [K14169]
* AGABI2DRAFT_65567 (AGABI2DRAFT65567): hypothetical protein [K14169]
* AGABI2DRAFT_122146 (AGABI2DRAFT122146): hypothetical protein [K14171; EC 1.11.1.24]
* AGABI2DRAFT_66486 (AGABI2DRAFT66486): hypothetical protein [K21232]
